Vitamins and Cofactor Biosynthesis in Bifidobacterium scardovii JCM 12489 DSM 13734
Subsystem of EMBL GEMs Bifidobacterium scardovii JCM 12489 DSM 13734, a genome-scale metabolic model of Bifidobacterium scardovii JCM 12489 DSM 13734. It holds 4 reactions and 2 genes.
The model file names no subsystems; reactions are grouped by the subsystem or pathway that their identifiers have in BiGG, VMH, KEGG or MetaCyc, so a group may be only a fragment of its pathway.

reaction | equation | compartment | EC | gene rule | PMID
HMPK2: Hydroxymethylpyrimidine kinase (CTP) | 4-Amino-5-hydroxymethyl-2-methylpyrimidine + CTP → 4-Amino-2-methyl-5-phosphomethylpyrimidine + CDP + H+ | cytosol | - | thiD | -
HMPK3: Hydroxymethylpyrimidine kinase (UTP) | 4-Amino-5-hydroxymethyl-2-methylpyrimidine + UTP → 4-Amino-2-methyl-5-phosphomethylpyrimidine + H+ + UDP | cytosol | - | thiD | -
HMPK4: Hydroxymethylpyrimidine kinase (GTP) | 4-Amino-5-hydroxymethyl-2-methylpyrimidine + GTP → 4-Amino-2-methyl-5-phosphomethylpyrimidine + GDP + H+ | cytosol | - | thiD | -
MECDPDH4: 2C-methyl-D-erythritol 2,4 cyclodiphosphate dehydratase | 2-C-methyl-D-erythritol 2,4-cyclodiphosphate + H+ + Ferredoxin (reduced form 4:2) → 1-hydroxy-2-methyl-2-(E)-butenyl 4-diphosphate + H2O + Ferredoxin (oxidized form 4:2) | cytosol | - | ispG | -